ketogenesis in an organism or community that the file does not name
Subsystem of Andres (Talon-Jost/SynCom), a genome-scale metabolic model of an organism or community that the file does not name. It holds 5 reactions and 9 genes.

- HMG-CoA => Acetyl-CoA + Acetoacetate in the cytosol. (S)-3-hydroxy-3-methylglutaryl-CoA acetoacetate-lyase (acetyl-CoA-forming) (EC 4.1.3.4), encoded by gnl_DSMZ_unitig_0_quiver_consensus_4562026_4562922.
- 2 Acetyl-CoA <=> CoA + Acetoacetyl-CoA in the cytosol. Acetyl-CoA:acetyl-CoA C-acetyltransferase (EC 2.3.1.16, 2.3.1.9), encoded by gnl_DSMZ_unitig_0_quiver_consensus_1513526_1514725 or gnl_DSMZ_unitig_0_quiver_consensus_2000494_2001696 or gnl_DSMZ_unitig_0_quiver_consensus_2124950_2126107 or gnl_DSMZ_unitig_0_quiver_consensus_2321746_2320571 or gnl_DSMZ_unitig_0_quiver_consensus_3199167_3200357 or gnl_DSMZ_unitig_0_quiver_consensus_4998920_4997742.
- Acetyl-CoA + Butyryl-CoA <=> CoA + 3-Oxohexanoyl-CoA in the cytosol. butanoyl-CoA:acetyl-CoA C-butanoyltransferase (EC 2.3.1.16), encoded by gnl_DSMZ_unitig_0_quiver_consensus_3199167_3200423.
- NAD + (R)-3-Hydroxybutanoate <=> H+ + NADH + Acetoacetate in the cytosol. (R)-3-Hydroxybutanoate:NAD+ oxidoreductase (EC 1.1.1.30), encoded by gnl_DSMZ_unitig_0_quiver_consensus_4134015_4134767.
- 3-Hydroxy-3-(4-methylpent-3-en-1-yl)glutaryl-CoA <=> Acetate + 7-Methyl-3-oxo-6-octenoyl-CoA in the cytosol. 3-hydroxy-3-(4-methylpent-3-en-1-yl)glutaryl-CoA acetate-lyase (7-methyl-3-oxooct-6-enoyl-CoA-forming) (EC 4.1.3.4), encoded by gnl_DSMZ_unitig_0_quiver_consensus_4562026_4562922.